CoA synthesis in Bacillus cereus BAG1X1 2
Subsystem of AGORA2 Bacillus cereus BAG1X1 2, a genome-scale metabolic model of Bacillus cereus BAG1X1 2, version 2.01. It holds 12 reactions and 15 genes.

reaction | equation | compartment | EC | gene rule | PMID
ACPS1: acyl-carrier protein synthase | apoprotein + CoA -> acyl carrier protein + H+ + adenosine 3,5-bismonophosphate(4-) | cytosol | 2.7.8.7 | ICE_RS25015 | -
r0578: ATP:Pantothenate 4-Phosphotransferase | ATP + pantetheine <-> ADP + H+ + Pantetheine 4-phosphate | cytosol | 2.7.1.33 | 1053171.3.2219_8.peg or 1053171.3.4844_9.peg | -
PTPAT: Phosphopantetheine Adenylyltransferase (Ec 2.7.7.3) | ATP + H+ + Pantetheine 4-phosphate -> Dephospho-CoA + Diphosphate | cytosol | - | 1053171.3.3222_15.peg or 1053171.3.4941_16.peg | -
DPCOAK: Dephospho Coenzyme A Kinase | ATP + Dephospho-CoA -> ADP + CoA + H+ | cytosol | 2.7.1.24 | 1053171.3.3872_12.peg | -
2DHPL: 2 dehydropantoate formaldehyde lyase 3 methyl 2 oxobutanoate forming | 2-Dehydropantoate <-> 3-methyl-2-oxobutanoate + formaldehyde | cytosol | - | ICE_RS24730 | -
MOHMT: 3-methyl-2-oxobutanoate hydroxymethyltransferase | 3-methyl-2-oxobutanoate + H2O + 5,10-Methylenetetrahydrofolate -> 2-Dehydropantoate + 5,6,7,8-Tetrahydrofolate | cytosol | 2.1.2.11 | 1053171.3.787.peg | -
DPR: 2-dehydropantoate 2-reductase | 2-Dehydropantoate + H+ + NADPH -> NADP+ + (R)-Pantoate | cytosol | 1.1.1.169 | 1053171.3.1065.peg or 1053171.3.3213.peg | -
PANTS: pantothenate synthase | beta-alanine + ATP + (R)-Pantoate -> AMP + H+ + (R)-Pantothenate + Diphosphate | cytosol | 6.3.2.1 | 1053171.3.788.peg | -
PNTK: Pantothenate Kinase | ATP + (R)-Pantothenate -> D-4-Phosphopantothenate + ADP + H+ | cytosol | 2.7.1.33 | 1053171.3.2219_8.peg or 1053171.3.4844_9.peg | -
PPNCL3: Phosphopantothenate-Cysteine Ligase | D-4-Phosphopantothenate + ATP + L-cysteine -> N-((R)-4-Phosphopantothenoyl)-L-cysteine + AMP + H+ + Diphosphate | cytosol | 6.3.2.-, 6.3.2.5 | ICE_RS15400 or ICE_RS10950 | -
PPCDC: Phosphopantothenoylcysteine Decarboxylase | N-((R)-4-Phosphopantothenoyl)-L-cysteine + H+ -> CO2 + Pantetheine 4-phosphate | cytosol | 4.1.1.36 | 1053171.3.3163.peg | -
r0671: (R)-4-Phosphopantothenate:L-Cysteine Ligase Ec:6.3.2.5 | D-4-Phosphopantothenate + CTP + L-cysteine -> N-((R)-4-Phosphopantothenoyl)-L-cysteine + CMP + H+ + Diphosphate | cytosol | 6.3.2.5 | 1053171.3.2243.peg or 1053171.3.3163.peg | -